One subsystem of ecoli_k12_genome (kshitijtandon/fisabio-gapseq-workshop), a genome-scale metabolic model of an organism or community that the file does not name: 21 reactions and 9 genes.

1. Acetyl-CoA:formate C-acetyltransferase, EC 2.3.1.54
   Pyruvate + CoA -> Acetyl-CoA + Formate  (cytosol)
   Genes: NP_415423.1 or YP_026205.1

2. acetaldehyde:NAD+ oxidoreductase (CoA-acetylating), EC 1.2.1.10
   NAD + CoA + Acetaldehyde <-> H+ + NADH + Acetyl-CoA  (cytosol)
   Genes: NP_414885.1 or NP_416950.1

3. Ethanol:NAD+ oxidoreductase, EC 1.1.1.1
   NAD + Ethanol <-> H+ + NADH + Acetaldehyde  (cytosol)
   Genes: NP_415757.1

4. Glycerol:NAD+ oxidoreductase, EC 1.1.1.1
   NAD + Glycerol <-> H+ + NADH + D-Glyceraldehyde  (cytosol)
   Genes: NP_415757.1 or NP_417485.4

5. butanal:NAD+ oxidoreductase (CoA-acylating), EC 1.2.1.57
   NAD + CoA + Butanal <-> H+ + NADH + Butyryl-CoA  (cytosol)
   Genes: NP_414885.1 or NP_415757.1 or NP_416950.1

6. Retinol:NAD+ oxidoreductase, EC 1.1.1.1
   NAD + Retinol <-> H+ + NADH + Retinal  (cytosol)
   Genes: NP_415757.1

7. Propane-1,3-diol:NAD+ 1-oxidoreductase, EC 1.1.1.1
   H+ + NADH + Propanal <-> NAD + Optal  (cytosol)
   Genes: NP_415757.1 or NP_416948.4 or NP_417279.2 or YP_026233.1

8. Phenylethylalcohol:NAD+ oxidoreductase, EC 1.1.1.1
   NAD + 2-phenylethanol <-> H+ + NADH + alpha-Tolualdehyde  (cytosol)
   Genes: NP_415757.1

9. 4-Hydroxyphenylethanol:NAD+ oxidoreductase, EC 1.1.1.1
   NAD + Tyrosol <-> H+ + NADH + 4-Hydroxyphenylacetaldehyde  (cytosol)
   Genes: NP_415757.1

10. rxn03282, EC 1.1.1.1
   NAD + 5beta-Cholestane-3alpha,7alpha,26-triol <-> H+ + NADH + 3alpha,7alpha-Dihydroxy-5beta-cholestan-26-al  (cytosol)
   Genes: NP_415757.1

11. 3,4-Dihydroxyphenylethyleneglycol:NAD+ oxidoreductase, EC 1.1.1.1
   NAD + 3,4-Dihydroxyphenylethyleneglycol <-> H+ + NADH + 3,4-Dihydroxymandelaldehyde  (cytosol)
   Genes: NP_415757.1

12. 3-Methylbutanol:NAD(P) oxidoreductase, EC 1.1.1.1
   NAD + Isoamyl alcohol <-> H+ + NADH + 3-Methylbutanal  (cytosol)
   Genes: NP_415757.1

13. 1-hydroxymethylnaphthalene:NAD+ oxidoreductase, EC 1.1.1.1
   NAD + 1-Naphthalenemethanol <-> H+ + NADH + 1-Naphthaldehyde  (cytosol)
   Genes: NP_415757.1

14. (2-naphthyl)methanol:NAD+ oxidoreductase, EC 1.1.1.1
   NAD + (2-Naphthyl)methanol <-> H+ + NADH + 2-Naphthaldehyde  (cytosol)
   Genes: NP_415757.1

15. propanoyl-CoA:formate C-propanoyltransferase, EC 2.3.1.54
   CoA + 2-Oxobutyrate -> Formate + Propionyl-CoA  (cytosol)
   Genes: NP_415423.1 or YP_026205.1

16. Trichloroethanol:NAD+ oxidoreductase, EC 1.1.1.1
   H+ + NADH + Chloral hydrate -> H2O + NAD + Trichloroethanol  (cytosol)
   Genes: NP_415757.1

17. alcophosphamide:NAD+ oxidoreductase, EC 1.1.1.1
   H+ + NADH + Aldophosphamide <-> NAD + Alcophosphamide  (cytosol)
   Genes: NP_415757.1

18. 2-phenyl-1,3-propanediol monocarbamate:NAD+ oxidoreductase, EC 1.1.1.1
   NAD + 2-Phenyl-1,3-propanediol monocarbamate <-> H+ + NADH + 3-Carbamoyl-2-phenylpropionaldehyde  (cytosol)
   Genes: NP_415757.1

19. 4-hydroxy-5-phenyltetrahydro-1,3-oxazin-2-one:NAD+ oxidoreductase, EC 1.1.1.1
   NAD + 4-Hydroxy-5-phenyltetrahydro-1,3-oxazin-2-one <-> H+ + NADH + 5-Phenyl-1,3-oxazinane-2,4-dione  (cytosol)
   Genes: NP_415757.1

20. trans-3-Chloro-2-propene-1-ol:NAD+ oxidoreductase, EC 1.1.1.1
   NAD + trans-3-Chloro-2-propene-1-ol <-> H+ + NADH + 3-Chloroallyl aldehyde  (cytosol)
   Genes: NP_415757.1

21. cis-3-Chloro-2-propene-1-ol:NAD+ oxidoreductase, EC 1.1.1.1
   NAD + cis-3-Chloro-2-propene-1-ol <-> H+ + NADH + cis-3-Chloroallyl aldehyde  (cytosol)
   Genes: NP_415757.1

Genes: NP_415423.1, YP_026205.1, NP_414885.1, NP_416950.1, NP_415757.1, NP_417485.4, NP_416948.4, NP_417279.2, YP_026233.1

Subsystem: pyruvate fermentation to ethanol I